AGORA2 Lactobacillus buchneri ATCC 11577: Methionine and cysteine metabolism
Organism: Lactobacillus buchneri ATCC 11577
22 reactions and 22 genes.
Reactions are grouped by the subsystem they have in other AGORA2 strains.

- O-Acetyl-L-homoserine + Reduced thioredoxin + thiosulfate(2-) <-> Acetate + H+ + L-homocysteine + Sulfite + Oxidized thioredoxin in the cytoplasm. O-Acetyl-L-homoserine acetate-lyase (EC 2.5.1.49), encoded by 525318.3.peg.1263.
- O-Acetyl-L-serine + Reduced thioredoxin + thiosulfate(2-) <-> Acetate + L-cysteine + H+ + Sulfite + Oxidized thioredoxin in the cytoplasm. cysteine synthase (Thiosulfate) (EC 2.5.1.47), encoded by 525318.3.peg.118.
- L-cysteine + H2O -> Hydrogen sulfide + Ammonium + Pyruvate in the cytoplasm. Cysteine Desulfhydrase (EC 4.4.1.1), encoded by 525318.3.peg.117 or 525318.3.peg.405 or 525318.3.peg.993.
- O-Acetyl-L-homoserine + Hydrogen sulfide -> Acetate + H+ + L-homocysteine in the cytoplasm. O-acetylhomoserine (thiol)-lyase (EC 2.5.1.49), encoded by 525318.3.1263.peg.
- L-homocysteine + L-serine -> L-cystathionine + H2O in the cytoplasm. Cystathionine Beta-Synthase (EC 4.2.1.22), encoded by 525318.3.118_8.peg.
- L-cystathionine + H2O -> 2-Oxobutanoate + L-cysteine + Ammonium in the cytoplasm. Cystathionine G-Lyase (EC 4.4.1.1), encoded by 525318.3.peg.117 or 525318.3.peg.405 or 525318.3.peg.993.
- O-Acetyl-L-homoserine + L-cysteine -> Acetate + L-cystathionine + H+ in the cytoplasm. O-Acetyl-L-homoserine succinate-lyase (adding cysteine) (EC 2.5.1.48), encoded by 525318.3.687.peg.
- L-cystathionine + H2O -> L-homocysteine + Ammonium + Pyruvate in the cytoplasm. cystathionine b-lyase (EC 4.4.1.8), encoded by 525318.3.791_12.peg.
- S-Adenosyl-L-methionine + L-homocysteine -> S-Adenosyl-L-homocysteine + H+ + L-methionine in the cytoplasm. homocysteine S-methyltransferase (EC 2.1.1.10), encoded by 525318.3.851.peg.
- 5 Methyltetrahydropteroyltri L glutamate + S-Adenosyl-L-homocysteine + H+ <-> S-Adenosyl-L-methionine + Tetrahydropteroyltri L glutamate in the cytoplasm. Methyltransferase (EC 2.1.1.-), encoded by 525318.3.peg.102.
- S-Adenosyl-L-homocysteine + H2O <-> Adenine + S-Ribosyl-L-homocysteine in the cytoplasm. S-adenosylhomocysteine nucleosidase reversible (EC 3.2.2.9), encoded by 525318.3.peg.2577.
- S-Ribosyl-L-homocysteine -> 4,5-dihydroxy-2,3-pentanedione + L-homocysteine in the cytoplasm. S-ribosylhomocysteine cleavage enzyme (EC 4.4.1.21), encoded by 525318.3.peg.103.
- 5 Methyltetrahydropteroyltri L glutamate + L-homocysteine -> L-methionine + Tetrahydropteroyltri L glutamate in the cytoplasm. 5 methyltetrahydropteroyltriglutamate homocysteine S methyltransferase (EC 2.1.1.14), encoded by 525318.3.102_18.peg.
- ATP + H2O + L-methionine -> S-Adenosyl-L-methionine + phosphate + Diphosphate in the cytoplasm. Methionine Adenosyltransferase (EC 2.5.1.6), encoded by 525318.3.peg.2356.
- L-Methionine Sulfoxide + Reduced thioredoxin <-> H2O + L-methionine + Oxidized thioredoxin in the cytoplasm. L-methionine-S-oxide reductase, reversible (EC 1.8.4.13, 1.8.4.14), encoded by 525318.3.peg.2197.
- L-cysteine + O-Succinyl-L-homoserine <-> L-cystathionine + H+ + Succinate in the cytoplasm. O-succinylhomoserine lyase reversible (EC 4.2.99.9), encoded by 525318.3.peg.687.
- O-Acetyl-L-serine + Hydrogen sulfide -> Acetate + L-cysteine + H+ in the cytoplasm. cysteine synthase (EC 2.5.1.47), encoded by 525318.3.118_8.peg.
- Hydrogen sulfide + O-Succinyl-L-homoserine -> H+ + L-homocysteine + Succinate in the cytoplasm. O-succinylhomoserine lyase (H2S), irreversible (EC 4.2.99.9), encoded by 525318.3.peg.687.
- L-homoserine + Succinyl-CoA -> CoA + O-Succinyl-L-homoserine in the cytoplasm. homoserine O-succinyltransferase (EC 2.3.1.46), encoded by 525318.3.1262.peg.
- H2O + O-Succinyl-L-homoserine -> 2-Oxobutanoate + H+ + Ammonium + Succinate in the cytoplasm. O-succinylhomoserine lyase (elimination), encoded by 525318.3.peg.687.
- Acetyl-CoA + L-serine -> O-Acetyl-L-serine + CoA in the cytoplasm. Serine acetyltransferase (EC 2.3.1.30), encoded by 525318.3.116_1.peg or 525318.3.1345_4.peg or 525318.3.1546_3.peg.
- 2-keto-4-methylthiobutyrate + L-glutamate -> 2-Oxoglutarate + L-methionine in the cytoplasm. 2-keto-4-methylthiobutyrate transamination (EC 2.6.1.5, 2.6.1.57), encoded by 525318.3.peg.1669.

Genes: 525318.3.peg.102, 525318.3.peg.2577, 525318.3.1263.peg, 525318.3.peg.1263, 525318.3.peg.117, 525318.3.peg.405, 525318.3.peg.993, 525318.3.118_8.peg, 525318.3.peg.118, 525318.3.791_12.peg, 525318.3.851.peg, 525318.3.1262.peg, 525318.3.peg.2356, 525318.3.687.peg, 525318.3.peg.2197, 525318.3.102_18.peg, 525318.3.peg.103, 525318.3.116_1.peg, 525318.3.1345_4.peg, 525318.3.1546_3.peg, 525318.3.peg.687, 525318.3.peg.1669